Path2Models BMID000000140917: Pentose phosphate pathway
Organism: Thermococcus onnurineus (strain NA1)
22 reactions and 33 genes.
The model assigns no subsystems; reactions are grouped by the KEGG pathway of their KEGG reaction, so a group may be only a fragment of its pathway. Arrows are two-way because the pipeline did not curate directions.

1. D-fructose-1,6-bisphosphate D-glyceraldehyde-3-phosphate-lyase (glycerone-phosphate-forming) (MNXR2184_i), EC 4.1.2.13
   D-fructofuranose 1,6-bisphosphate(4-) <=> D-glyceraldehyde 3-phosphate + glycerone phosphate  (intracellular)
   Genes: fba or fbp or MetaCyc_GC7X_931_MONOMER

2. 2-deoxy-D-ribose-5-phosphate acetaldehyde-lyase (D-glyceraldehyde-3-phosphate-forming) (MNXR1794_i), EC 4.1.2.4
   D-glyceraldehyde 3-phosphate + acetaldehyde <=> 2-deoxy-D-ribofuranose 5-phosphate(2-)  (intracellular)
   Genes: deoC or MetaCyc_GC7X_1657_MONOMER

3. R02750 (MNXR34453_i), EC 2.7.1.15
   H(+) + 2-deoxy-D-ribofuranose 5-phosphate(2-) + ADP <=> ATP + Deoxyribose  (intracellular)
   Genes: TON_RS07585

4. 2-deoxy-D-ribose 1-phosphate 1,5-phosphomutase (MNXR4396_i), EC 5.4.2.7
   2-deoxy-alpha-D-ribose 1-phosphate(2-) <=> 2-deoxy-D-ribofuranose 5-phosphate(2-)  (intracellular)
   Genes: MetaCyc_GC7X_1839_MONOMER

5. Sedoheptulose-7-phosphate:D-glyceraldehyde-3-phosphate glycolaldehyde transferase (MNXR56324_i), EC 2.2.1.1
   sedoheptulose 7-phosphate(2-) + D-glyceraldehyde 3-phosphate <=> D-xylulose 5-phosphate(2-) + D-ribose 5-phosphate  (intracellular)
   Genes: TON_RS05750 or TON_RS05755 or MetaCyc_GC7X_1164_MONOMER

6. ATP:D-ribose-5-phosphate diphosphotransferase (MNXR55861_i), EC 2.7.6.1
   H(+) + AMP + 5-phosphoribosyl diphosphate <=> ATP + D-ribose 5-phosphate  (intracellular)
   Genes: TON_RS07150 or MetaCyc_GC7X_1447_MONOMER

7. ATP:D-ribose 5-phosphotransferase (MNXR57089_i), EC 2.7.1.15
   H(+) + ADP + D-ribose 5-phosphate <=> ATP + beta-D-ribose  (intracellular)
   Genes: TON_RS07585

8. D-ribose-5-phosphate aldose-ketose-isomerase (MNXR55894_i), EC 5.3.1.20, 5.3.1.6
   D-ribulose 5-phosphate(2-) <=> D-ribose 5-phosphate  (intracellular)
   Genes: rpiA or MetaCyc_GC7X_177_MONOMER

9. D-Ribose 1,5-phosphomutase (MNXR55844_i), EC 5.4.2.2, 5.4.2.7
   alpha-D-ribose 1-phosphate(2-) <=> D-ribose 5-phosphate  (intracellular)
   Genes: glmM or MetaCyc_GC7X_1839_MONOMER

10. D-Fructose 6-phosphate:D-glyceraldehyde-3-phosphate glycolaldehyde transferase (MNXR35646_i), EC 2.2.1.1
   D-xylulose 5-phosphate(2-) + D-erythrose 4-phosphate(2-) <=> D-glyceraldehyde 3-phosphate + beta-D-fructofuranose 6-phosphate(2-)  (intracellular)
   Genes: TON_RS05750 or TON_RS05755 or MetaCyc_GC7X_1164_MONOMER

11. D-glyceraldehyde 3-phosphate:NADP+ oxidoreductase (MNXR6972_i), EC 1.2.1.9
   H2O + NADP(+) + D-glyceraldehyde 3-phosphate <=> 2 H(+) + 3-phospho-D-glycerate + NADPH  (intracellular)
   Genes: TON_RS02310 or for or aor or gor or TON_RS09200 or MetaCyc_GC7X_663_MONOMER

12. D-Fructose-1,6-bisphosphate 1-phosphohydrolase (MNXR39683_i), EC 3.1.3.11
   H2O + D-fructofuranose 1,6-bisphosphate(4-) <=> beta-D-fructofuranose 6-phosphate(2-) + phosphate  (intracellular)
   Genes: fbp or TON_RS01305 or pfkC or MetaCyc_GC7X_1077_MONOMER

13. alpha-D-Glucose 6-phosphate ketol-isomerase (MNXR35757_i), EC 5.3.1.9
   beta-D-fructofuranose 6-phosphate(2-) <=> alpha-D-glucose 6-phosphate(2-)  (intracellular)
   Genes: pgiA or MetaCyc_GC7X_264_MONOMER

14. alpha-D-Glucose 6-phosphate ketol-isomerase (MNXR6501_i), EC 5.1.3.15, 5.3.1.9
   alpha-D-glucose 6-phosphate(2-) <=> beta-D-glucose 6-phosphate(2-)  (intracellular)
   Genes: pgiA

15. ADP:D-fructose-6-phosphate 1-phosphotransferase (MNXR39702_i), EC 2.7.1.146
   H(+) + AMP + D-fructofuranose 1,6-bisphosphate(4-) <=> ADP + beta-D-fructofuranose 6-phosphate(2-)  (intracellular)
   Genes: TON_RS01305 or pfkC or fbp or MetaCyc_GC7X_1041_MONOMER

16. D-arabino-hex-3-ulose-6-phosphate isomerase (MNXR36673_i), EC 5.3.1.27
   beta-D-fructofuranose 6-phosphate(2-) <=> D-arabino-hex-3-ulose 6-phosphate(2-)  (intracellular)
   Genes: hxlAB

17. D-arabino-hex-3-ulose-6-phosphate formaldehyde-lyase (D-ribulose-5-phosphate-forming) (MNXR5933_i), EC 4.1.2.-, 4.1.2.43
   D-ribulose 5-phosphate(2-) + formaldehyde <=> D-arabino-hex-3-ulose 6-phosphate(2-)  (intracellular)
   Genes: hxlAB or MetaCyc_GC7X_353_MONOMER

18. ATP:D-fructose-6-phosphate 1-phosphotransferase (MNXR39694_i), EC 2.7.1.11
   H(+) + D-fructofuranose 1,6-bisphosphate(4-) + ADP <=> ATP + beta-D-fructofuranose 6-phosphate(2-)  (intracellular)
   Genes: TON_RS01305 or pfkC or fbp

19. ATP:(R)-glycerate 2-phosphotransferase (MNXR2757_i), EC 2.7.1.165, 2.7.1.31
   H(+) + 2-phospho-D-glycerate + ADP <=> D-glycerate + ATP  (intracellular)
   Genes: TON_RS06220 or MetaCyc_GC7X_769_MONOMER or MetaCyc_GC7X_1261_MONOMER

20. glyceraldehyde ferredoxin oxidoreductase (MNXR18225_i), EC 1.2.7.5
   H(+) + reduced ferredoxin + D-glycerate <=> oxidized ferredoxin + H2O + D-glyceraldehyde  (intracellular)
   Genes: TON_RS02310 or for or aor or TON_RS09200

21. D-Glucono-1,5-lactone lactonohydrolase (MNXR5689_i), EC 3.1.1.17
   H2O + D-glucono-1,5-lactone <=> H(+) + D-gluconate  (intracellular)

22. beta-D-Glucose:NADP+ 1-oxoreductase (MNXR6068_i), EC 1.1.1.119, 1.1.1.47
   H(+) + D-glucono-1,5-lactone + NADPH <=> beta-D-glucose + NADP(+)  (intracellular)
   Genes: MetaCyc_GC7X_729_MONOMER

Genes: fba, fbp, MetaCyc_GC7X_931_MONOMER, TON_RS01305, pfkC, MetaCyc_GC7X_1077_MONOMER, pgiA, MetaCyc_GC7X_264_MONOMER, MetaCyc_GC7X_1041_MONOMER, TON_RS07585, deoC, MetaCyc_GC7X_1657_MONOMER, TON_RS07150, MetaCyc_GC7X_1447_MONOMER, TON_RS05750, TON_RS05755, MetaCyc_GC7X_1164_MONOMER, rpiA, MetaCyc_GC7X_177_MONOMER, glmM, MetaCyc_GC7X_1839_MONOMER, TON_RS02310, for, aor, TON_RS09200, TON_RS06220, MetaCyc_GC7X_769_MONOMER, MetaCyc_GC7X_1261_MONOMER, hxlAB, MetaCyc_GC7X_353_MONOMER, gor, MetaCyc_GC7X_663_MONOMER, MetaCyc_GC7X_729_MONOMER